Nucleotide metabolism - Solicola gregarius
KEGG pathway sgrg01232
Organism: Solicola gregarius (Prokaryotes > Bacteria > Actinomycetota > Solicola)
Projected from a reference pathway through KEGG orthologs, so not all of it need apply to this organism.
Class: Pathway map

Deoxyribonucleotide biosynthesis, ADP/GDP/CDP/UDP => dATP/dGTP/dCTP/dUTP (module M00053, complete in this genome)
Step 1: ADP => dADP. dADP + Thioredoxin disulfide + H2O <=> Thioredoxin + ADP (R02017, EC 1.17.4.1). Catalysed by ribonucleoside-diphosphate reductase alpha chain: L0C25_13180, L0C25_19275; ribonucleoside-diphosphate reductase beta chain: L0C25_13185.
Step 2: dADP <=> dATP. ATP + dADP <=> ADP + dATP (R01137, EC 2.7.4.6). Catalysed by nucleoside-diphosphate kinase: ndk (L0C25_17395).
Step 3: New starting compound: GDP => dGDP. dGDP + Thioredoxin disulfide + H2O <=> GDP + Thioredoxin (R02019, EC 1.17.4.1). Catalysed by ribonucleoside-diphosphate reductase alpha chain: L0C25_13180, L0C25_19275; ribonucleoside-diphosphate reductase beta chain: L0C25_13185.
Step 4: dGDP <=> dGTP. ATP + dGDP <=> ADP + dGTP (R01857, EC 2.7.4.6). Catalysed by nucleoside-diphosphate kinase: ndk.
Step 5: New starting compound: CDP => dCDP. dCDP + Thioredoxin disulfide + H2O <=> Thioredoxin + CDP (R02024, EC 1.17.4.1). Catalysed by ribonucleoside-diphosphate reductase alpha chain: L0C25_13180, L0C25_19275; ribonucleoside-diphosphate reductase beta chain: L0C25_13185.
Step 6: dCDP <=> dCTP. ATP + dCDP <=> ADP + dCTP (R02326, EC 2.7.4.6). Catalysed by nucleoside-diphosphate kinase: ndk.
Step 7: New starting compound: UDP <=> dUDP. dUDP + Thioredoxin disulfide + H2O <=> Thioredoxin + UDP (R02018, EC 1.17.4.1). Catalysed by ribonucleoside-diphosphate reductase alpha chain: L0C25_13180, L0C25_19275; ribonucleoside-diphosphate reductase beta chain: L0C25_13185.
Step 8: dUDP <=> dUTP. ATP + dUDP <=> ADP + dUTP (R02331, EC 2.7.4.6). Catalysed by nucleoside-diphosphate kinase: ndk.

Pyrimidine deoxyribonucleotide biosynthesis, UDP => dTTP (module M00938, complete in this genome)
Step 1: UDP <=> dUDP. Reaction R02018 (L0C25_13180, L0C25_19275, L0C25_13185), as in step 7 of module M00053.
Step 2: dUDP <=> dUTP. Reaction R02331 (ndk), as in step 8 of module M00053.
Step 3: dUTP => dUMP. dUTP + H2O <=> dUMP + Diphosphate (R02100, EC 3.6.1.23). Catalysed by dUTP diphosphatase: dut (L0C25_22545).
Step 4: dUMP => dTMP. dUMP + 5,10-Methylenetetrahydrofolate <=> Dihydrofolate + dTMP (R02101, EC 2.1.1.45). Catalysed by thymidylate synthase: L0C25_18530.
Step 5: dTMP => dTDP. ATP + dTMP <=> ADP + dTDP (R02094, EC 2.7.4.9). Catalysed by dTMP kinase: tmk (L0C25_12555).
Step 6: dTDP <=> dTTP. ATP + dTDP <=> ADP + dTTP (R02093, EC 2.7.4.6). Catalysed by nucleoside-diphosphate kinase: ndk.

Guanine ribonucleotide biosynthesis, IMP => GDP,GTP (module M00050, complete in this genome)
Step 1: IMP => Xanthosine 5'-phosphate. IMP + NAD+ + H2O <=> Xanthosine 5'-phosphate + NADH + H+ (R01130, EC 1.1.1.205). Catalysed by IMP dehydrogenase: guaB (L0C25_15060), L0C25_15065.
Step 2: Xanthosine 5'-phosphate => GMP. ATP + Xanthosine 5'-phosphate + Ammonia <=> AMP + Diphosphate + GMP (R01230, EC 6.3.5.2). Catalysed by GMP synthase (glutamine-hydrolysing): guaA (L0C25_15095). Alternatively: ATP + Xanthosine 5'-phosphate + L-Glutamine + H2O <=> AMP + Diphosphate + GMP + L-Glutamate (R01231, EC 6.3.5.2). Catalysed by GMP synthase (glutamine-hydrolysing): guaA.
Step 3: GMP <=> GDP. ATP + GMP <=> ADP + GDP (R00332, EC 2.7.4.8). Catalysed by guanylate kinase: gmk (L0C25_22460).
Step 4: GDP <=> GTP. ATP + GDP <=> ADP + GTP (R00330, EC 2.7.4.6). Catalysed by nucleoside-diphosphate kinase: ndk.

Pyrimidine ribonucleotide biosynthesis, UMP => UDP/UTP,CDP/CTP (module M00052, complete in this genome)
Step 1: UMP <=> UDP. ATP + UMP <=> ADP + UDP (R00158, EC 2.7.4.22). Catalysed by uridylate kinase: pyrH (L0C25_18070).
Step 2: UDP <=> UTP. ATP + UDP <=> ADP + UTP (R00156, EC 2.7.4.6). Catalysed by nucleoside-diphosphate kinase: ndk.
Step 3: UTP => CTP. ATP + UTP + Ammonia <=> ADP + Orthophosphate + CTP (R00571, EC 6.3.4.2). Catalysed by CTP synthase: L0C25_22165. Alternatively: ATP + UTP + L-Glutamine + H2O <=> ADP + Orthophosphate + CTP + L-Glutamate (R00573, EC 6.3.4.2). Catalysed by CTP synthase: L0C25_22165.
Step 4: CTP <=> CDP. ATP + CDP <=> ADP + CTP (R00570, EC 2.7.4.6). Catalysed by nucleoside-diphosphate kinase: ndk.

Adenine ribonucleotide biosynthesis, IMP => ADP,ATP (module M00049, complete in this genome)
Step 1: IMP => N6-(1,2-Dicarboxyethyl)-AMP. GTP + IMP + L-Aspartate <=> GDP + Orthophosphate + N6-(1,2-Dicarboxyethyl)-AMP (R01135, EC 6.3.4.4). Catalysed by adenylosuccinate synthase: L0C25_13040.
Step 2: N6-(1,2-Dicarboxyethyl)-AMP => AMP. N6-(1,2-Dicarboxyethyl)-AMP <=> Fumarate + AMP (R01083, EC 4.3.2.2). Catalysed by adenylosuccinate lyase: purB (L0C25_13110).
Step 3: AMP <=> ADP. ATP + AMP <=> 2 ADP (R00127, EC 2.7.4.3). Catalysed by adenylate kinase: L0C25_14595.
Step 4: ADP <=> ATP. ATP + NDP <=> ADP + Nucleoside triphosphate (R00331, EC 2.7.4.6). Catalysed by nucleoside-diphosphate kinase: ndk.

Adenine ribonucleotide degradation, AMP => Urate (module M00958, partly present)
Step 1: AMP => IMP. Reaction R00181. No gene is listed for this step.
Step 2: IMP => Inosine. IMP + H2O <=> Inosine + Orthophosphate (R01126, EC 3.1.3.5). Catalysed by 5'-nucleotidase: L0C25_12135; 5'-nucleotidase: L0C25_06155.
Step 3: From the substrate of step 1: AMP => Adenosine. AMP + H2O <=> Adenosine + Orthophosphate (R00183, EC 3.1.3.5). Catalysed by 5'-nucleotidase: L0C25_12135; 5'-nucleotidase: L0C25_06155.
Step 4: Adenosine => Inosine. Adenosine + H2O <=> Inosine + Ammonia (R01560, EC 3.5.4.4). Catalysed by adenosine deaminase: L0C25_14295, L0C25_15610; purine-nucleoside/S-methyl-5'-thioadenosine phosphorylase / adenosine deaminase: pgeF (L0C25_23040).
Step 5: Inosine <=> Hypoxanthine. Inosine + Orthophosphate <=> Hypoxanthine + alpha-D-Ribose 1-phosphate (R01863, EC 2.4.2.1). Catalysed by purine-nucleoside phosphorylase: L0C25_15685; purine-nucleoside phosphorylase: deoD (L0C25_03250); purine-nucleoside/S-methyl-5'-thioadenosine phosphorylase / adenosine deaminase: pgeF.
Step 6: Hypoxanthine => Xanthine. Reaction R01768 or R01769. No gene is listed for this step.
Step 7: Xanthine => Urate. Reaction R02103 or R02107. No gene is listed for this step.

Guanine ribonucleotide degradation, GMP => Urate (module M00959, partly present)
Step 1: GMP => Guanosine. GMP + H2O <=> Guanosine + Orthophosphate (R01227, EC 3.1.3.5). Catalysed by 5'-nucleotidase: L0C25_12135; 5'-nucleotidase: L0C25_06155.
Step 2: Guanosine <=> Guanine. Guanosine + Orthophosphate <=> Guanine + alpha-D-Ribose 1-phosphate (R02147, EC 2.4.2.1). Catalysed by purine-nucleoside phosphorylase: L0C25_15685; purine-nucleoside phosphorylase: deoD; purine-nucleoside/S-methyl-5'-thioadenosine phosphorylase / adenosine deaminase: pgeF.
Step 3: Guanine => Xanthine. Reaction R01676. No gene is listed for this step.
Step 4: Xanthine => Urate. Reaction R02103 or R02107. No gene is listed for this step.

Further reactions
- Adenine <=> AMP. AMP + Diphosphate <=> Adenine + 5-Phospho-alpha-D-ribose 1-diphosphate (R00190, EC 2.4.2.7). Catalysed by adenine phosphoribosyltransferase: L0C25_20090.
- Hypoxanthine => IMP. IMP + Diphosphate <=> Hypoxanthine + 5-Phospho-alpha-D-ribose 1-diphosphate (R01132, EC 2.4.2.8). Catalysed by hypoxanthine phosphoribosyltransferase: hpt (L0C25_08000).
- GMP => IMP. IMP + Ammonia + NADP+ <=> GMP + NADPH + H+ (R01134, EC 1.7.1.7). Catalysed by GMP reductase: L0C25_12310.
- dGTP => Deoxyguanosine. dGTP + H2O <=> Deoxyguanosine + Triphosphate (R01856, EC 3.1.5.1). Catalysed by dGTPase: L0C25_01005.
- dGMP => Deoxyguanosine. dGMP + H2O <=> Deoxyguanosine + Orthophosphate (R01968, EC 3.1.3.5). Catalysed by 5'-nucleotidase: L0C25_12135; 5'-nucleotidase: L0C25_06155.
- Deoxyguanosine <=> Guanine. Deoxyguanosine + Orthophosphate <=> Guanine + 2-Deoxy-D-ribose 1-phosphate (R01969, EC 2.4.2.1). Catalysed by purine-nucleoside phosphorylase: L0C25_15685; purine-nucleoside phosphorylase: deoD.
- Guanine => GMP. GMP + Diphosphate <=> Guanine + 5-Phospho-alpha-D-ribose 1-diphosphate (R01229, EC 2.4.2.8). Catalysed by hypoxanthine phosphoribosyltransferase: hpt.
- dGMP <=> dGDP. ATP + dGMP <=> ADP + dGDP (R02090, EC 2.7.4.8). Catalysed by guanylate kinase: gmk.
- Cytosine => Uracil. Cytosine + H2O <=> Uracil + Ammonia (R00974, EC 3.5.4.1). Catalysed by cytosine/creatinine deaminase: L0C25_15785.
- Uracil => UMP. UMP + Diphosphate <=> Uracil + 5-Phospho-alpha-D-ribose 1-diphosphate (R00966, EC 2.4.2.9). Catalysed by uracil phosphoribosyltransferase: upp (L0C25_11635); pyrimidine operon attenuation protein / uracil phosphoribosyltransferase: pyrR (L0C25_20290).
- UMP => Uridine. UMP + H2O <=> Uridine + Orthophosphate (R00963, EC 3.1.3.5). Catalysed by 5'-nucleotidase: L0C25_12135; 5'-nucleotidase: L0C25_06155.
- Uridine => Uracil. Uridine + H2O <=> Uracil + D-Ribose (R01080, EC 3.2.2.3, 3.2.2.8). Catalysed by pyrimidine-specific ribonucleoside hydrolase: L0C25_07010.
- CMP => Cytidine. CMP + H2O <=> Cytidine + Orthophosphate (R00511, EC 3.1.3.5). Catalysed by 5'-nucleotidase: L0C25_12135; 5'-nucleotidase: L0C25_06155.
- CMP <=> CDP. ATP + CMP <=> ADP + CDP (R00512, EC 2.7.4.25). Catalysed by CMP/dCMP kinase: cmk (L0C25_22115).
- Cytidine => Uridine. Cytidine + H2O <=> Uridine + Ammonia (R01878, EC 3.5.4.5). Catalysed by cytidine deaminase: L0C25_03835, L0C25_15570.
- Cytidine => Cytosine. Cytidine + H2O <=> Cytosine + D-Ribose (R02137, EC 3.2.2.8). Catalysed by pyrimidine-specific ribonucleoside hydrolase: L0C25_07010.
- dUMP => dUDP. ATP + dUMP <=> ADP + dUDP (R02098, EC 2.7.4.9). Catalysed by dTMP kinase: tmk.
- dUMP => Deoxyuridine. dUMP + H2O <=> Deoxyuridine + Orthophosphate (R02102, EC 3.1.3.5). Catalysed by 5'-nucleotidase: L0C25_12135; 5'-nucleotidase: L0C25_06155.
- Deoxyuridine => dUMP. ATP + Deoxyuridine <=> ADP + dUMP (R02099, EC 2.7.1.21). Catalysed by thymidine kinase: L0C25_22605.
- dCMP => Deoxycytidine. dCMP + H2O <=> Deoxycytidine + Orthophosphate (R01664, EC 3.1.3.5). Catalysed by 5'-nucleotidase: L0C25_12135; 5'-nucleotidase: L0C25_06155.
- dCMP <=> dCDP. ATP + dCMP <=> ADP + dCDP (R01665, EC 2.7.4.25). Catalysed by CMP/dCMP kinase: cmk.
- Deoxycytidine => Deoxyuridine. Deoxycytidine + H2O <=> Deoxyuridine + Ammonia (R02485, EC 3.5.4.5). Catalysed by cytidine deaminase: L0C25_03835, L0C25_15570.
- dCTP => dUTP. dCTP + H2O <=> dUTP + Ammonia (R02325, EC 3.5.4.13). Catalysed by dCTP deaminase: dcd (L0C25_08460).
- dTMP => Thymidine. dTMP + H2O <=> Thymidine + Orthophosphate (R01569, EC 3.1.3.5). Catalysed by 5'-nucleotidase: L0C25_12135; 5'-nucleotidase: L0C25_06155.
- Thymidine => dTMP. ATP + Thymidine <=> ADP + dTMP (R01567, EC 2.7.1.21). Catalysed by thymidine kinase: L0C25_22605.
- Thymidine <=> Thymine. Thymidine + Orthophosphate <=> Thymine + 2-Deoxy-D-ribose 1-phosphate (R01570, EC 2.4.2.4). Catalysed by thymidine phosphorylase: L0C25_15575.
- dTTP => dTMP. dTTP + H2O <=> dTMP + Diphosphate (R11323, EC 3.6.1.-). Catalysed by nucleoside triphosphate pyrophosphatase: L0C25_15810.
- Adenosine <=> AMP. ATP + Adenosine <=> ADP + AMP (R00185, EC 2.7.1.20). Catalysed by adenosine kinase: L0C25_23410.
- Adenosine <=> Adenine. Adenosine + Orthophosphate <=> Adenine + alpha-D-Ribose 1-phosphate (R01561, EC 2.4.2.1). Catalysed by purine-nucleoside phosphorylase: L0C25_15685; purine-nucleoside phosphorylase: deoD; purine-nucleoside/S-methyl-5'-thioadenosine phosphorylase / adenosine deaminase: pgeF.
- Xanthine => Xanthosine 5'-phosphate. Xanthosine 5'-phosphate + Diphosphate <=> Xanthine + 5-Phospho-alpha-D-ribose 1-diphosphate (R02142, EC 2.4.2.8). Catalysed by hypoxanthine phosphoribosyltransferase: hpt.
- Xanthosine 5'-phosphate => Xanthosine. Xanthosine 5'-phosphate + H2O <=> Xanthosine + Orthophosphate (R02719, EC 3.1.3.5). Catalysed by 5'-nucleotidase: L0C25_12135; 5'-nucleotidase: L0C25_06155.
- Xanthosine <=> Xanthine. Xanthosine + Orthophosphate <=> Xanthine + alpha-D-Ribose 1-phosphate (R02297, EC 2.4.2.1). Catalysed by purine-nucleoside phosphorylase: L0C25_15685; purine-nucleoside phosphorylase: deoD.
- UTP => UMP. UTP + H2O <=> UMP + Diphosphate (R00662, EC 3.6.1.-). Catalysed by nucleoside triphosphate pyrophosphatase: L0C25_15810.
- CTP => CMP. CTP + H2O <=> CMP + Diphosphate (R00515, EC 3.6.1.-). Catalysed by nucleoside triphosphate pyrophosphatase: L0C25_15810.
- XTP => Xanthosine 5'-phosphate. XTP + H2O <=> Xanthosine 5'-phosphate + Diphosphate (R02720, EC 3.6.1.66). Catalysed by XTP/dITP diphosphohydrolase: L0C25_16700.
- dIDP <=> dITP. ATP + dIDP <=> ADP + dITP (R03530, EC 2.7.4.6). Catalysed by nucleoside-diphosphate kinase: ndk.
- dITP => 2'-Deoxyinosine 5'-phosphate. dITP + H2O <=> 2'-Deoxyinosine 5'-phosphate + Diphosphate (R03531, EC 3.6.1.66). Catalysed by XTP/dITP diphosphohydrolase: L0C25_16700.
- 2'-Deoxyinosine 5'-phosphate => Deoxyinosine. 2'-Deoxyinosine 5'-phosphate + H2O <=> Deoxyinosine + Orthophosphate (R12958, EC 3.1.3.5). Catalysed by 5'-nucleotidase: L0C25_12135; 5'-nucleotidase: L0C25_06155.
- Deoxyinosine <=> Hypoxanthine. Deoxyinosine + Orthophosphate <=> Hypoxanthine + 2-Deoxy-D-ribose 1-phosphate (R02748, EC 2.4.2.1). Catalysed by purine-nucleoside phosphorylase: L0C25_15685; purine-nucleoside phosphorylase: deoD.
- IDP <=> ITP. ATP + IDP <=> ADP + ITP (R00722, EC 2.7.4.6). Catalysed by nucleoside-diphosphate kinase: ndk.
- dAMP <=> dADP. ATP + dAMP <=> ADP + dADP (R01547, EC 2.7.4.3). Catalysed by adenylate kinase: L0C25_14595.
- dAMP => Deoxyadenosine. dAMP + H2O <=> Deoxyadenosine + Orthophosphate (R02088, EC 3.1.3.5). Catalysed by 5'-nucleotidase: L0C25_12135; 5'-nucleotidase: L0C25_06155.
- Deoxyadenosine => Deoxyinosine. Deoxyadenosine + H2O <=> Deoxyinosine + Ammonia (R02556, EC 3.5.4.4). Catalysed by adenosine deaminase: L0C25_14295, L0C25_15610.
- Deoxyadenosine <=> Adenine. Deoxyadenosine + Orthophosphate <=> Adenine + 2-Deoxy-D-ribose 1-phosphate (R02557, EC 2.4.2.1). Catalysed by purine-nucleoside phosphorylase: L0C25_15685; purine-nucleoside phosphorylase: deoD.

Modules complete in this genome
- Adenine ribonucleotide biosynthesis, IMP => ADP,ATP (M00049)
- Guanine ribonucleotide biosynthesis, IMP => GDP,GTP (M00050)
- Pyrimidine ribonucleotide biosynthesis, UMP => UDP/UTP,CDP/CTP (M00052)
- Deoxyribonucleotide biosynthesis, ADP/GDP/CDP/UDP => dATP/dGTP/dCTP/dUTP (M00053)
- Pyrimidine deoxyribonucleotide biosynthesis, UDP => dTTP (M00938)
